Lactobacillus antri DSM 16041 (Tjmoutinho/Lactobacillus): Folate biosynthesis
Organism: Limosilactobacillus antri DSM 16041
4 reactions and 2 genes.
The model file names no subsystems; reactions are grouped by the subsystem or pathway that their identifiers have in BiGG, VMH, KEGG or MetaCyc, so a group may be only a fragment of its pathway.

1. 2-amino-4-hydroxy-6-hydroxymethyl-7,8-dihydropteridine-diphosphate:4-aminobenzoate 2-amino-4-hydroxydihydropteridine-6-methenyltransferase, EC 2.5.1.15
   ABEE + 2-Amino-4-hydroxy-6-hydroxymethyl-7-8-dihydropteridinediphosphate => PPi + H+ + Dihydropteroate  (cytosol)
   Genes: 525309_._3_._peg_._63

2. 2-amino-4-hydroxy-6-hydroxymethyl-7,8-dihydropteridine:4-aminobenzoate 2-amino-4-hydroxydihydropteridine-6-methenyltransferase, EC 2.5.1.15
   ABEE + 6-hydroxymethyl dihydropterin <=> H2O + Dihydropteroate  (cytosol)
   Genes: 525309_._3_._peg_._63

3. 7,8-dihydropteroate:L-glutamate ligase (ADP-forming), EC 6.3.2.12, 6.3.2.17
   ATP + L-Glutamate + Dihydropteroate => ADP + Phosphate + H+ + Dihydrofolate  (cytosol)
   Genes: 525309_._3_._peg_._1791 and 525309_._3_._peg_._1791

4. Tetrahydrofolate:L-glutamate gamma-ligase (ADP-forming), EC 6.3.2.17
   ATP + L-Glutamate + Tetrahydrofolate => ADP + Phosphate + H+ + THF-L-glutamate  (cytosol)
   Genes: 525309_._3_._peg_._1791 and 525309_._3_._peg_._1791

Genes: 525309_._3_._peg_._63, 525309_._3_._peg_._1791